# Cardiolipin Biosynthesis CL(i-14:0/a-15:0/a-17:0/a-17:0) (SMP0061213, PW062164)

Organism: Homo sapiens
Category: Disease

## Description
Cardiolipin (CL) is an important component of the inner mitochondrial membrane where it constitutes about 20% of the total lipid composition. It is essential for the optimal function of numerous enzymes that are involved in mitochondrial energy metabolism. (Wikipedia) Cardiolipin biosynthesis occurs mainly in the mitochondria, but there also exists an alternative synthesis route for CDP-diacylglycerol that takes place in the endoplasmic reticulum. This second route may supplement this pathway. All membrane-localized enzymes are coloured dark green in the image. First, dihydroxyacetone phosphate (or glycerone phosphate) from glycolysis is used by the cytosolic enzyme glycerol-3-phosphate dehydrogenase [NAD(+)] to synthesize sn-glycerol 3-phosphate. Second, the mitochondrial outer membrane enzyme glycerol-3-phosphate acyltransferase esterifies an acyl-group to the sn-1 position of sn-glycerol 3-phosphate to form 1-acyl-sn-glycerol 3-phosphate (lysophosphatidic acid or LPA). Third, the enzyme 1-acyl-sn-glycerol-3-phosphate acyltransferase converts LPA into phosphatidic acid (PA or 1,2-diacyl-sn-glycerol 3-phosphate) by esterifying an acyl-group to the sn-2 position of the glycerol backbone. PA is then transferred to the inner mitochondrial membrane to continue cardiolipin synthesis. Fourth, magnesium-dependent phosphatidate cytidylyltransferase catalyzes the conversion of PA into CDP-diacylglycerol. Fifth, CDP-diacylglycerol--glycerol-3-phosphate 3-phosphatidyltransferase synthesizes phosphatidylglycerophosphate (PGP). Sixth, phosphatidylglycerophosphatase and protein-tyrosine phosphatase dephosphorylates PGP to form phosphatidylglycerol (PG). Last, cardiolipin synthase catalyzes the synthesis of cardiolipin by transferring a phosphatidyl group from a second CDP-diacylglycerol to PG. It requires a divalent metal cation cofactor. Newly synthesized cardiolipins undergo remodeling, a process carried out by the enzyme tafazzin. A mutated tafazzin gene disrupts this post-synthetic remodeling and causes Barth syndrome (BTHS), an X-linked human disease (PMID: 16973164). BTHS patients seem to lack acyl specificity and consequently, many potential cardiolipin species can exist (PMID: 16226238).

## Proteins
Phosphatidate cytidylyltransferase 2 (CDS2, O95674); Cardiolipin synthase (CRLS1, Q9UJA2); CDP-diacylglycerol--glycerol-3-phosphate 3-phosphatidyltransferase, mitochondrial (PGS1, Q32NB8); Glycerol-3-phosphate acyltransferase 1, mitochondrial (GPAM, Q9HCL2); Glycerol-3-phosphate dehydrogenase [NAD(+)], cytoplasmic (GPD1, P21695); Phosphatidylglycerophosphatase and protein-tyrosine phosphatase 1 (PTPMT1, Q8WUK0); 1-acyl-sn-glycerol-3-phosphate acyltransferase epsilon (AGPAT5, Q9NUQ2)

## Metabolites
Anteisopentadecanoyl-CoA; CDP-DG(a-17:0/a-17:0); CDP-DG(i-14:0/a-15:0); CL(i-14:0/a-15:0/a-17:0/a-17:0); Coenzyme A; Cytidine monophosphate; Cytidine triphosphate; Dihydroxyacetone phosphate; Glycerol 3-phosphate; Hydrogen Ion; Isotetradecanoyl-CoA; LPA(i-14:0/0:0); NAD; NADH; PA(i-14:0/a-15:0); PG(i-14:0/a-15:0); PGP(i-14:0/a-15:0); Phosphate; Pyrophosphate; Water

## Steps
1. NADH + Dihydroxyacetone phosphate + Hydrogen Ion => NAD + Glycerol 3-phosphate; catalyst: Glycerol-3-phosphate dehydrogenase [NAD(+)], cytoplasmic (GPD1)
2. Isotetradecanoyl-CoA + Glycerol 3-phosphate => Coenzyme A + LPA(i-14:0/0:0); catalyst: Glycerol-3-phosphate acyltransferase 1, mitochondrial (GPAM)
3. LPA(i-14:0/0:0) + Anteisopentadecanoyl-CoA => Coenzyme A + PA(i-14:0/a-15:0); catalyst: 1-acyl-sn-glycerol-3-phosphate acyltransferase epsilon (AGPAT5)
4. Cytidine triphosphate + PA(i-14:0/a-15:0) => CDP-DG(i-14:0/a-15:0) + Pyrophosphate; catalyst: Phosphatidate cytidylyltransferase 2 (CDS2); EC 2.7.7.41
5. CDP-DG(i-14:0/a-15:0) + Glycerol 3-phosphate => Cytidine monophosphate + PGP(i-14:0/a-15:0); catalyst: CDP-diacylglycerol--glycerol-3-phosphate 3-phosphatidyltransferase, mitochondrial (PGS1); EC 2.7.8.5
6. Water + PGP(i-14:0/a-15:0) => PG(i-14:0/a-15:0) + Phosphate; catalyst: Phosphatidylglycerophosphatase and protein-tyrosine phosphatase 1 (PTPMT1)
7. CDP-DG(a-17:0/a-17:0) + PG(i-14:0/a-15:0) => Cytidine monophosphate + CL(i-14:0/a-15:0/a-17:0/a-17:0); catalyst: Cardiolipin synthase (CRLS1)

## Linked pathways
Glycolysis via Dihydroxyacetone phosphate

## References
PMID 16678169, PMID 21173190, PMID 22409430, PMID 18238778, PMID 16460752, PMID 24549054, PMID 7772607, PMID 14702039, PMID 17974005